Cardiolipin Biosynthesis CL(12:0/i-12:0/i-14:0/i-21:0) (SMP0267387)

Organism: Mus musculus
Category: Metabolite Pathway / Metabolic

Description
Cardiolipin (CL) is an important component of the inner mitochondrial membrane where it constitutes about 20% of the total lipid composition. It is essential for the optimal function of numerous enzymes that are involved in mitochondrial energy metabolism (Wikipedia). Cardiolipin biosynthesis occurs mainly in the mitochondria, but there also exists an alternative synthesis route for CDP-diacylglycerol that takes place in the endoplasmic reticulum. This second route may supplement this pathway. All membrane-localized enzymes are coloured dark green in the image. First, dihydroxyacetone phosphate (or glycerone phosphate) from glycolysis is used by the cytosolic enzyme glycerol-3-phosphate dehydrogenase [NAD(+)] to synthesize sn-glycerol 3-phosphate. Second, the mitochondrial outer membrane enzyme glycerol-3-phosphate acyltransferase esterifies an acyl-group to the sn-1 position of sn-glycerol 3-phosphate to form 1-acyl-sn-glycerol 3-phosphate (lysophosphatidic acid or LPA). Third, the enzyme 1-acyl-sn-glycerol-3-phosphate acyltransferase converts LPA into phosphatidic acid (PA or 1,2-diacyl-sn-glycerol 3-phosphate) by esterifying an acyl-group to the sn-2 position of the glycerol backbone. PA is then transferred to the inner mitochondrial membrane to continue cardiolipin synthesis. Fourth, magnesium-dependent phosphatidate cytidylyltransferase catalyzes the conversion of PA into CDP-diacylglycerol. Fifth, CDP-diacylglycerol--glycerol-3-phosphate 3-phosphatidyltransferase synthesizes phosphatidylglycerophosphate (PGP). Sixth, phosphatidylglycerophosphatase and protein-tyrosine phosphatase dephosphorylates PGP to form phosphatidylglycerol (PG). Last, cardiolipin synthase catalyzes the synthesis of cardiolipin by transferring a phosphatidyl group from a second CDP-diacylglycerol to PG. It requires a divalent metal cation cofactor.

References
PMID 3027100, PMID 3755721, PMID 3015943, PMID 1721057, PMID 16682971, PMID 16141072